Arginine and proline metabolism in Mycoplasmoides pneumoniae 54089
Subsystem of 1263756.3 (emmamglass/Bacterial_Pathogens_GENRE_Database), a genome-scale metabolic model of Mycoplasmoides pneumoniae 54089. It holds 8 reactions and 7 genes.
The model file names no subsystems; reactions are grouped by the subsystem or pathway that their identifiers have in BiGG, VMH, KEGG or MetaCyc, so a group may be only a fragment of its pathway.
Identifiers like tphg:FUT81_06700 are KEGG genes, often of other species, which seem to stand in for this genome's matching genes.

1. 1-pyrroline-5-carboxylate reductase (rxn38909_c), EC 1.5.1.2
   NADP + L-Proline <-> NADPH + 1-Pyrroline-5-carboxylate + 2 H+  (cytosol)
   Genes: tphg:FUT81_06700

2. 1-pyrroline-5-carboxylate reductase (rxn38910_c), EC 1.5.1.2
   NAD + L-Proline <-> NADH + 2 H+ + 1-Pyrroline-5-carboxylate  (cytosol)
   Genes: tphg:FUT81_06700

3. HPROa (rxn30397_c), EC 1.5.1.2
   NAD + trans-4-Hydroxy-L-proline <-> NADH + 3-Hydroxy-L-1-pyrroline-5-carboxylate + 2 H+  (cytosol)
   Genes: tphg:FUT81_06700

4. L-hydroxyproline dehydrogenase (NADP) (rxn30398_c), EC 1.5.1.2
   NADP + trans-4-Hydroxy-L-proline <-> NADPH + 2 H+ + 3-Hydroxy-L-1-pyrroline-5-carboxylate  (cytosol)
   Genes: tphg:FUT81_06700

5. rxn05776 (rxn05776_c), EC 3.4.11.5
   L-Proline -> H2O  (cytosol)
   Genes: mpn:MPN022

6. ARGININE-DEIMINASE-RXN (rxn33448_c), EC 3.5.3.6
   H2O + L-Arginine -> Citrulline + NH3  (cytosol)
   Genes: mfm:MfeM64YM_0523 or mpm:MPNA3040 or mpn:MPN560

7. Carbamoyl-phosphate:L-ornithine carbamoyltransferase (rxn28051_c), EC 2.1.3.3
   Ornithine + Carbamoylphosphate -> Phosphate + H+ + Citrulline  (cytosol)
   Genes: mpb:C985_01020

8. 4-Guanidinobutanamide amidohydrolase (rxn38142_c), EC 3.5.1.4
   4-Guanidinobutanamide + H2O -> 4-Guanidinobutanoate + NH3  (cytosol)
   Genes: lagg:B0E33_10030